Glycerophospholipid metabolism in an organism or community that the file does not name
Subsystem of A_putredinis (behzadk/ParaGEM), a genome-scale metabolic model of an organism or community that the file does not name. It holds 93 reactions and 9 genes.
The model file names no subsystems; reactions are grouped by the subsystem or pathway that their identifiers have in BiGG, VMH, KEGG or MetaCyc, so a group may be only a fragment of its pathway.

- 2-Acyl-sn-glycero-3-phosphoethanolamine (n-C16:0) + ATP + Hexadecanoate (n-C16:0) → AMP + Phosphatidylethanolamine (dihexadecanoyl, n-C16:0) + Diphosphate in the cytosol. 2-acyl-glycerophospho-ethanolamine acyltransferase (n-C16:0) (EC 2.3.1.40), encoded by EDS04023_1.
- 2-Acyl-sn-glycero-3-phosphoglycerol (n-C16:0) + ATP + Hexadecanoate (n-C16:0) → AMP + Phosphatidylglycerol (dihexadecanoyl, n-C16:0) + Diphosphate in the cytosol. 2-acyl-glycerophospho-glycerol acyltransferase (n-C16:0), encoded by EDS04023_1.
- Dodecanoyl-ACP (n-C12:0ACP) + H+ + Phosphate → Acyl carrier protein + Dodecanoly-phosphate (n-C12:0) in the cytosol. Acyl-(acyl carrier protein):phosphate acyltransferase (C12:0), encoded by EDS03516_1.
- Dodecanoly-phosphate (n-C12:0) + Glycerol 3-phosphate → 1-dodecanoyl-sn-glycerol 3-phosphate + H+ + Phosphate in the cytosol. Acyl-phosphate:glycerol-3-phosphate acyltransferase (C12:0), encoded by EDS03360_1.
- 1-dodecanoyl-sn-glycerol 3-phosphate + Dodecanoyl-ACP (n-C12:0ACP) → Acyl carrier protein + 1,2-didodecanoyl-sn-glycerol 3-phosphate in the cytosol. 1-tetradecanoyl-sn-glycerol 3-phosphate O-acyltransferase (n-C12:0) (EC 2.3.1.51), encoded by EDS04391_1.
- CTP + H+ + 1,2-didodecanoyl-sn-glycerol 3-phosphate → CDP-1,2-didodecanoylglycerol + Diphosphate in the cytosol. CDP-diacylglycerol synthetase (n-C12:0) (EC 2.7.7.41), encoded by EDS03549_1 or EDS04631_1.
- CDP-1,2-didodecanoylglycerol + L-Serine → CMP + H+ + Phosphatidylserine (didodecanoyl, n-C12:0) in the cytosol. Phosphatidylserine syntase (n-C12:0) (EC 2.7.8.8), encoded by EDS03613_1.
- H+ + Phosphatidylserine (didodecanoyl, n-C12:0) → CO2 + Phosphatidylethanolamine (didodecanoyl, n-C12:0) in the cytosol. Phosphatidylserine decarboxylase (n-C12:0) (EC 4.1.1.65), encoded by EDS03548_1.
- H+ + Myristoyl-ACP (n-C14:0ACP) + Phosphate → Acyl carrier protein + Tetradecanoyl-phosphate (n-C14:0) in the cytosol. Acyl-(acyl carrier protein):phosphate acyltransferase (C14:0), encoded by EDS03516_1.
- Glycerol 3-phosphate + Tetradecanoyl-phosphate (n-C14:0) → 1-tetradecanoyl-sn-glycerol 3-phosphate + H+ + Phosphate in the cytosol. Acyl-phosphate:glycerol-3-phosphate acyltransferase (C14:0), encoded by EDS03360_1.
- 1-tetradecanoyl-sn-glycerol 3-phosphate + Myristoyl-ACP (n-C14:0ACP) → Acyl carrier protein + 1,2-ditetradecanoyl-sn-glycerol 3-phosphate in the cytosol. 1-tetradecanoyl-sn-glycerol 3-phosphate O-acyltransferase (n-C14:0) (EC 2.3.1.51), encoded by EDS04391_1.
- CTP + H+ + 1,2-ditetradecanoyl-sn-glycerol 3-phosphate → CDP-1,2-ditetradecanoylglycerol + Diphosphate in the cytosol. CDP-diacylglycerol synthetase (n-C14:0) (EC 2.7.7.41), encoded by EDS03549_1 or EDS04631_1.
- CDP-1,2-ditetradecanoylglycerol + L-Serine → CMP + H+ + Phosphatidylserine (ditetradecanoyl, n-C14:0) in the cytosol. Phosphatidylserine syntase (n-C14:0), encoded by EDS03613_1.
- H+ + Phosphatidylserine (ditetradecanoyl, n-C14:0) → CO2 + Phosphatidylethanolamine (ditetradecanoyl, n-C14:0) in the cytosol. Phosphatidylserine decarboxylase (n-C14:0), encoded by EDS03548_1.
- H+ + Phosphate + Cis-tetradec-7-enoyl-[acyl-carrier protein] (n-C14:1) → Acyl carrier protein + Tetradecanoyl-phosphate (n-C14:1) in the cytosol. Acyl-(acyl carrier protein):phosphate acyltransferase (C14:1), encoded by EDS03516_1.
- Glycerol 3-phosphate + Tetradecanoyl-phosphate (n-C14:1) → 1-tetradec-7-enoyl-sn-glycerol 3-phosphate + H+ + Phosphate in the cytosol. Acyl-phosphate:glycerol-3-phosphate acyltransferase (C14:1), encoded by EDS03360_1.
- 1-tetradec-7-enoyl-sn-glycerol 3-phosphate + Cis-tetradec-7-enoyl-[acyl-carrier protein] (n-C14:1) → Acyl carrier protein + 1,2-ditetradec-7-enoyl-sn-glycerol 3-phosphate in the cytosol. 1-tetradec-7-enoyl-sn-glycerol 3-phosphate O-acyltransferase (n-C14:1) (EC 2.3.1.51), encoded by EDS04391_1.
- CTP + H+ + 1,2-ditetradec-7-enoyl-sn-glycerol 3-phosphate → CDP-1,2-ditetradec-7-enoylglycerol + Diphosphate in the cytosol. CDP-diacylglycerol synthetase (n-C14:1) (EC 2.7.7.41), encoded by EDS03549_1.
- CDP-1,2-ditetradec-7-enoylglycerol + L-Serine → CMP + H+ + Phosphatidylserine (ditetradec-7-enoyl, n-C14:1) in the cytosol. Phosphatidylserine syntase (n-C14:1), encoded by EDS03613_1.
- H+ + Phosphatidylserine (ditetradec-7-enoyl, n-C14:1) → CO2 + Phosphatidylethanolamine (ditetradec-7-enoyl, n-C14:1) in the cytosol. Phosphatidylserine decarboxylase (n-C14:1), encoded by EDS03548_1.
- H+ + Palmitoyl-ACP (n-C16:0ACP) + Phosphate → Acyl carrier protein + Hexadecanoyl-phosphate (n-C16:0) in the cytosol. Acyl-(acyl carrier protein):phosphate acyltransferase (C16:0), encoded by EDS03516_1.
- Glycerol 3-phosphate + Hexadecanoyl-phosphate (n-C16:0) → 1-hexadecanoyl-sn-glycerol 3-phosphate + H+ + Phosphate in the cytosol. Acyl-phosphate:glycerol-3-phosphate acyltransferase (C16:0), encoded by EDS03360_1.
- 1-hexadecanoyl-sn-glycerol 3-phosphate + Palmitoyl-ACP (n-C16:0ACP) → Acyl carrier protein + 1,2-dihexadecanoyl-sn-glycerol 3-phosphate in the cytosol. 1-hexadecanoyl-sn-glycerol 3-phosphate O-acyltransferase (n-C16:0) (EC 2.3.1.51), encoded by EDS04391_1.
- CTP + H+ + 1,2-dihexadecanoyl-sn-glycerol 3-phosphate → CDP-1,2-dihexadecanoylglycerol + Diphosphate in the cytosol. CDP-diacylglycerol synthetase (n-C16:0) (EC 2.7.7.41), encoded by EDS03549_1 or EDS04631_1.
- CDP-1,2-dihexadecanoylglycerol + L-Serine → CMP + H+ + Phosphatidylserine (dihexadecanoyl, n-C16:0) in the cytosol. Phosphatidylserine syntase (n-C16:0) (EC 2.7.8.8), encoded by EDS03613_1.
- H+ + Phosphatidylserine (dihexadecanoyl, n-C16:0) → CO2 + Phosphatidylethanolamine (dihexadecanoyl, n-C16:0) in the cytosol. Phosphatidylserine decarboxylase (n-C16:0) (EC 4.1.1.65), encoded by EDS03548_1.
- H+ + Cis-hexadec-9-enoyl-[acyl-carrier protein] (n-C16:1) + Phosphate → Acyl carrier protein + Hexadecanoyl-phosphate (n-C16:1) in the cytosol. Acyl-(acyl carrier protein):phosphate acyltransferase (C16:1), encoded by EDS03516_1.
- Glycerol 3-phosphate + Hexadecanoyl-phosphate (n-C16:1) → 1-hexadec-9-enoyl-sn-glycerol 3-phosphate + H+ + Phosphate in the cytosol. Acyl-phosphate:glycerol-3-phosphate acyltransferase (C16:1), encoded by EDS03360_1.
- 1-hexadec-9-enoyl-sn-glycerol 3-phosphate + Cis-hexadec-9-enoyl-[acyl-carrier protein] (n-C16:1) → Acyl carrier protein + 1,2-dihexadec-9-enoyl-sn-glycerol 3-phosphate in the cytosol. 1-hexadec-7-enoyl-sn-glycerol 3-phosphate O-acyltransferase (n-C16:1) (EC 2.3.1.51), encoded by EDS04391_1.
- CTP + H+ + 1,2-dihexadec-9-enoyl-sn-glycerol 3-phosphate → CDP-1,2-dihexadec-9-enoylglycerol + Diphosphate in the cytosol. CDP-diacylglycerol synthetase (n-C16:1) (EC 2.7.7.41), encoded by EDS03549_1 or EDS04631_1.
- CDP-1,2-dihexadec-9-enoylglycerol + L-Serine → CMP + H+ + Phosphatidylserine (dihexadec-9-enoyl, n-C16:1) in the cytosol. Phosphatidylserine syntase (n-C16:1) (EC 2.7.8.8), encoded by EDS03613_1.
- H+ + Phosphatidylserine (dihexadec-9-enoyl, n-C16:1) → CO2 + Phosphatidylethanolamine (dihexadec-9enoyl, n-C16:1) in the cytosol. Phosphatidylserine decarboxylase (n-C16:1) (EC 4.1.1.65), encoded by EDS03548_1.
- H+ + Octadecanoyl-ACP (n-C18:0ACP) + Phosphate → Acyl carrier protein + Octadecanoyl-phosphate (n-C18:0) in the cytosol. Acyl-(acyl carrier protein):phosphate acyltransferase (C18:0), encoded by EDS03516_1.
- Glycerol 3-phosphate + Octadecanoyl-phosphate (n-C18:0) → 1-octadecanoyl-sn-glycerol 3-phosphate + H+ + Phosphate in the cytosol. Acyl-phosphate:glycerol-3-phosphate acyltransferase (C18:0), encoded by EDS03360_1.
- 1-octadecanoyl-sn-glycerol 3-phosphate + Octadecanoyl-ACP (n-C18:0ACP) → Acyl carrier protein + 1,2-dioctadecanoyl-sn-glycerol 3-phosphate in the cytosol. 1-octadecanoyl-sn-glycerol 3-phosphate O-acyltransferase (n-C18:0) (EC 2.3.1.51), encoded by EDS04391_1.
- CTP + H+ + 1,2-dioctadecanoyl-sn-glycerol 3-phosphate → CDP-1,2-dioctadecanoylglycerol + Diphosphate in the cytosol. CDP-diacylglycerol synthetase (n-C18:0) (EC 2.7.7.41), encoded by EDS03549_1 or EDS04631_1.
- CDP-1,2-dioctadecanoylglycerol + L-Serine → CMP + H+ + Phosphatidylserine (dioctadecanoyl, n-C18:0) in the cytosol. Phosphatidylserine syntase (n-C18:0) (EC 2.7.8.8), encoded by EDS03613_1.
- H+ + Phosphatidylserine (dioctadecanoyl, n-C18:0) → CO2 + Phosphatidylethanolamine (dioctadecanoyl, n-C18:0) in the cytosol. Phosphatidylserine decarboxylase (n-C18:0) (EC 4.1.1.65), encoded by EDS03548_1.
- H2O + Octadecanoyl-phosphate (n-C18:0) → 2 H+ + Octadecanoate (n-C18:0) + Phosphate in the cytosol. Acylphosphatase (C18:0), no gene assigned.
- 2-Acyl-sn-glycero-3-phosphoethanolamine (n-C18:0) + ATP + Octadecanoate (n-C18:0) → AMP + Phosphatidylethanolamine (dioctadecanoyl, n-C18:0) + Diphosphate in the cytosol. 2-acyl-glycerophospho-ethanolamine acyltransferase (n-C18:0) (EC 2.3.1.40), encoded by EDS04023_1.
- 2-Acyl-sn-glycero-3-phosphoglycerol (n-C18:0) + ATP + Octadecanoate (n-C18:0) → AMP + Phosphatidylglycerol (dioctadecanoyl, n-C18:0) + Diphosphate in the cytosol. 2-acyl-glycerophospho-glycerol acyltransferase (n-C18:0), encoded by EDS04023_1.
- H+ + Cis-octadec-11-enoyl-[acyl-carrier protein] (n-C18:1) + Phosphate → Acyl carrier protein + Octadecanoyl-phosphate (n-C18:1) in the cytosol. Acyl-(acyl carrier protein):phosphate acyltransferase (C18:1), encoded by EDS03516_1.
- Glycerol 3-phosphate + Octadecanoyl-phosphate (n-C18:1) → 1-octadec-11-enoyl-sn-glycerol 3-phosphate + H+ + Phosphate in the cytosol. Acyl-phosphate:glycerol-3-phosphate acyltransferase (C18:1), encoded by EDS03360_1.
- 1-octadec-11-enoyl-sn-glycerol 3-phosphate + Cis-octadec-11-enoyl-[acyl-carrier protein] (n-C18:1) → Acyl carrier protein + 1,2-dioctadec-11-enoyl-sn-glycerol 3-phosphate in the cytosol. 1-octadec-7-enoyl-sn-glycerol 3-phosphate O-acyltransferase (n-C18:1) (EC 2.3.1.51), encoded by EDS04391_1.
- CTP + H+ + 1,2-dioctadec-11-enoyl-sn-glycerol 3-phosphate → CDP-1,2-dioctadec-11-enoylglycerol + Diphosphate in the cytosol. CDP-diacylglycerol synthetase (n-C18:1) (EC 2.7.7.41), encoded by EDS03549_1 or EDS04631_1.
- CDP-1,2-dioctadec-11-enoylglycerol + L-Serine → CMP + H+ + Phosphatidylserine (dioctadec-11-enoyl, n-C18:1) in the cytosol. Phosphatidylserine syntase (n-C18:1) (EC 2.7.8.8), encoded by EDS03613_1.
- H+ + Phosphatidylserine (dioctadec-11-enoyl, n-C18:1) → CO2 + Phosphatidylethanolamine (dioctadec-11-enoyl, n-C18:1) in the cytosol. Phosphatidylserine decarboxylase (n-C18:1) (EC 4.1.1.65), encoded by EDS03548_1.
- 2-dodecanoyl-sn-glycerol 3-phosphate + H2O → Dodecanoate (n-C12:0) + Glycerol 3-phosphate + 2 H+ in the cytosol. Lysophospholipase L2 (2-acylglycerophosphotidate, n-C12:0) (EC 3.1.1.5), no gene assigned.
- 2-Acyl-sn-glycero-3-phosphoethanolamine (n-C12:0) + ATP + Dodecanoate (n-C12:0) → AMP + Phosphatidylethanolamine (didodecanoyl, n-C12:0) + Diphosphate in the cytosol. 2-acyl-glycerophospho-ethanolamine acyltransferase (n-C12:0), encoded by EDS04023_1.
- 2-Acyl-sn-glycero-3-phosphoglycerol (n-C12:0) + ATP + Dodecanoate (n-C12:0) → AMP + Phosphatidylglycerol (didodecanoyl, n-C12:0) + Diphosphate in the cytosol. 2-acyl-glycerophospho-glycerol acyltransferase (n-C12:0), encoded by EDS04023_1.
- Dodecanoyl-ACP (n-C12:0ACP) + Glycerol 3-phosphate → 1-dodecanoyl-sn-glycerol 3-phosphate + Acyl carrier protein in the cytosol. Glycerol-3-phosphate acyltransferase (C12:0) (EC 2.3.1.15), encoded by EDS03516_1.
- Glycerol 3-phosphate + Myristoyl-ACP (n-C14:0ACP) → 1-tetradecanoyl-sn-glycerol 3-phosphate + Acyl carrier protein in the cytosol. Glycerol-3-phosphate acyltransferase (C14:0) (EC 2.3.1.15), encoded by EDS03516_1.
- Glycerol 3-phosphate + Palmitoyl-ACP (n-C16:0ACP) → 1-hexadecanoyl-sn-glycerol 3-phosphate + Acyl carrier protein in the cytosol. Glycerol-3-phosphate acyltransferase (C16:0) (EC 2.3.1.15), encoded by EDS03360_1 or EDS03516_1.
- Glycerol 3-phosphate + Cis-hexadec-9-enoyl-[acyl-carrier protein] (n-C16:1) → 1-hexadec-9-enoyl-sn-glycerol 3-phosphate + Acyl carrier protein in the cytosol. Glycerol-3-phosphate acyltransferase (C16:1) (EC 2.3.1.15), encoded by EDS03360_1 or EDS03516_1.
- Glycerol 3-phosphate + Octadecanoyl-ACP (n-C18:0ACP) → 1-octadecanoyl-sn-glycerol 3-phosphate + Acyl carrier protein in the cytosol. Glycerol-3-phosphate acyltransferase (C18:0) (EC 2.3.1.15), encoded by EDS03360_1 or EDS03516_1.
- Glycerol 3-phosphate + Cis-octadec-11-enoyl-[acyl-carrier protein] (n-C18:1) → 1-octadec-11-enoyl-sn-glycerol 3-phosphate + Acyl carrier protein in the cytosol. Glycerol-3-phosphate acyltransferase (C18:1) (EC 2.3.1.15), encoded by EDS03360_1 or EDS03516_1.
- Glycerol 3-phosphate + NAD+ ⇌ Dihydroxyacetone phosphate + H+ + NADH in the cytosol. Glycerol-3-phosphate dehydrogenase (NAD) (EC 1.1.1.94), encoded by EDS03472_1.
- 2-tetradecanoyl-sn-glycerol 3-phosphate + H2O → Glycerol 3-phosphate + 2 H+ + Tetradecanoate (n-C14:0) in the cytosol. Lysophospholipase L2 (2-acylglycerophosphotidate, n-C14:0) (EC 3.1.1.5), no gene assigned.
- 2-Acyl-sn-glycero-3-phosphoethanolamine (n-C14:0) + ATP + Tetradecanoate (n-C14:0) → AMP + Phosphatidylethanolamine (ditetradecanoyl, n-C14:0) + Diphosphate in the cytosol. 2-acyl-glycerophospho-ethanolamine acyltransferase (n-C14:0), encoded by EDS04023_1.
- 2-Acyl-sn-glycero-3-phosphoglycerol (n-C14:0) + ATP + Tetradecanoate (n-C14:0) → AMP + Phosphatidylglycerol (ditetradecanoyl, n-C14:0) + Diphosphate in the cytosol. 2-acyl-glycerophospho-glycerol acyltransferase (n-C14:0), encoded by EDS04023_1.
- 2-hexadec-9-enoyl-sn-glycerol 3-phosphate + H2O → Glycerol 3-phosphate + 2 H+ + Hexadecenoate (n-C16:1) in the cytosol. Lysophospholipase L2 (2-acylglycerophosphotidate, n-C16:1), no gene assigned.
- 2-Acyl-sn-glycero-3-phosphoglycerol (n-C16:1) + ATP + Hexadecenoate (n-C16:1) → AMP + Phosphatidylglycerol (dihexadec-9-enoyl, n-C16:1) + Diphosphate in the cytosol. 2-acyl-glycerophospho-glycerol acyltransferase (n-C16:1), encoded by EDS04023_1.
- 2-octadecanoyl-sn-glycerol 3-phosphate + H2O → Glycerol 3-phosphate + 2 H+ + Octadecanoate (n-C18:0) in the cytosol. Lysophospholipase L2 (2-acylglycerophosphotidate, n-C18:0) (EC 3.1.1.5), no gene assigned.
- 2-octadec-11-enoyl-sn-glycerol 3-phosphate + H2O → Glycerol 3-phosphate + 2 H+ + Octadecenoate (n-C18:1) in the cytosol. Lysophospholipase L2 (2-acylglycerophosphotidate, n-C18:1), no gene assigned.
- 2-Acyl-sn-glycero-3-phosphoethanolamine (n-C18:1) + ATP + Octadecenoate (n-C18:1) → AMP + Phosphatidylethanolamine (dioctadec-11-enoyl, n-C18:1) + Diphosphate in the cytosol. 2-acyl-glycerophospho-ethanolamine acyltransferase (n-C18:1), encoded by EDS04023_1.
- 2-Acyl-sn-glycero-3-phosphoglycerol (n-C18:1) + ATP + Octadecenoate (n-C18:1) → AMP + Phosphatidylglycerol (dioctadec-11-enoyl, n-C18:1) + Diphosphate in the cytosol. 2-acyl-glycerophospho-glycerol acyltransferase (n-C18:1), encoded by EDS04023_1.
- 2-Acyl-sn-glycero-3-phosphoethanolamine (n-C12:0) + H2O → Dodecanoate (n-C12:0) + Sn-Glycero-3-phosphoethanolamine + H+ in the cytosol. Lysophospholipase L2 (2-acylglycerophosphoethanolamine, n-C12:0), no gene assigned.
- Sn-Glycero-3-phosphoethanolamine + H2O → Ethanolamine + Glycerol 3-phosphate + H+ in the cytosol. Glycerophosphodiester phosphodiesterase (Glycerophosphoethanolamine) (EC 3.1.4.46), no gene assigned.
- 2-Acyl-sn-glycero-3-phosphoethanolamine (n-C14:0) + H2O → Sn-Glycero-3-phosphoethanolamine + H+ + Tetradecanoate (n-C14:0) in the cytosol. Lysophospholipase L2 (2-acylglycerophosphoethanolamine, n-C14:0), no gene assigned.
- 2-Acyl-sn-glycero-3-phosphoethanolamine (n-C14:1) + H2O → Sn-Glycero-3-phosphoethanolamine + H+ + Tetradecenoate (n-C14:1) in the cytosol. Lysophospholipase L2 (2-acylglycerophosphoethanolamine, n-C14:1), no gene assigned.
- 2-Acyl-sn-glycero-3-phosphoethanolamine (n-C14:1) + ATP + Tetradecenoate (n-C14:1) → AMP + Phosphatidylethanolamine (ditetradec-7-enoyl, n-C14:1) + Diphosphate in the cytosol. 2-acyl-glycerophospho-ethanolamine acyltransferase (n-C14:1), encoded by EDS04023_1.
- 2-Acyl-sn-glycero-3-phosphoglycerol (n-C14:1) + ATP + Tetradecenoate (n-C14:1) → AMP + Phosphatidylglycerol (ditetradec-7-enoyl, n-C14:1) + Diphosphate in the cytosol. 2-acyl-glycerophospho-glycerol acyltransferase (n-C14:1), encoded by EDS04023_1.
- 2-Acyl-sn-glycero-3-phosphoethanolamine (n-C18:1) + H2O → Sn-Glycero-3-phosphoethanolamine + H+ + Octadecenoate (n-C18:1) in the cytosol. Lysophospholipase L2 (2-acylglycerophosphoethanolamine, n-C18:1), no gene assigned.
- H2O + 1,2-didodecanoyl-sn-glycerol 3-phosphate → 2-dodecanoyl-sn-glycerol 3-phosphate + Dodecanoate (n-C12:0) in the periplasm. Phospholipase A1 (phosphatidate, n-C12:0) (periplasm) (EC 3.1.1.32), no gene assigned.
- H2O + 1,2-ditetradecanoyl-sn-glycerol 3-phosphate → 2-tetradecanoyl-sn-glycerol 3-phosphate + Tetradecanoate (n-C14:0) in the periplasm. Phospholipase A1 (phosphatidate, n-C14:0) (periplasm) (EC 3.1.1.32), no gene assigned.
- H2O + 1,2-dihexadec-9-enoyl-sn-glycerol 3-phosphate → 2-hexadec-9-enoyl-sn-glycerol 3-phosphate + Hexadecenoate (n-C16:1) in the periplasm. Phospholipase A1 (phosphatidate, n-C16:1) (periplasm), no gene assigned.
- H2O + 1,2-dioctadecanoyl-sn-glycerol 3-phosphate → 2-octadecanoyl-sn-glycerol 3-phosphate + Octadecanoate (n-C18:0) in the periplasm. Phospholipase A1 (phosphatidate, n-C18:0) (periplasm) (EC 3.1.1.32), no gene assigned.
- H2O + 1,2-dioctadec-11-enoyl-sn-glycerol 3-phosphate → 2-octadec-11-enoyl-sn-glycerol 3-phosphate + Octadecenoate (n-C18:1) in the periplasm. Phospholipase A1 (phosphatidate, n-C18:1) (periplasm), no gene assigned.
- H2O + Phosphatidylethanolamine (didodecanoyl, n-C12:0) → 2-Acyl-sn-glycero-3-phosphoethanolamine (n-C12:0) + Dodecanoate (n-C12:0) + H+ in the periplasm. Phospholipase A1 (phosphatidylethanolamine, n-C12:0) (periplasm), no gene assigned.
- H2O + Phosphatidylethanolamine (ditetradecanoyl, n-C14:0) → 2-Acyl-sn-glycero-3-phosphoethanolamine (n-C14:0) + H+ + Tetradecanoate (n-C14:0) in the periplasm. Phospholipase A1 (phosphatidylethanolamine, n-C14:0) (periplasm), no gene assigned.
- H2O + Phosphatidylethanolamine (ditetradec-7-enoyl, n-C14:1) → 2-Acyl-sn-glycero-3-phosphoethanolamine (n-C14:1) + H+ + Tetradecenoate (n-C14:1) in the periplasm. Phospholipase A1 (phosphatidylethanolamine, n-C14:1) (periplasm), no gene assigned.
- H2O + Phosphatidylethanolamine (dioctadec-11-enoyl, n-C18:1) → 2-Acyl-sn-glycero-3-phosphoethanolamine (n-C18:1) + H+ + Octadecenoate (n-C18:1) in the periplasm. Phospholipase A1 (phosphatidylethanolamine, n-C18:1) (periplasm), no gene assigned.
- H2O + Phosphatidylglycerol (didodecanoyl, n-C12:0) → 2-Acyl-sn-glycero-3-phosphoglycerol (n-C12:0) + Dodecanoate (n-C12:0) + H+ in the periplasm. Phospholipase A1 (phosphatidylglycerol, n-C12:0) (periplasm), no gene assigned.
- H2O + Phosphatidylglycerol (ditetradecanoyl, n-C14:0) → 2-Acyl-sn-glycero-3-phosphoglycerol (n-C14:0) + H+ + Tetradecanoate (n-C14:0) in the periplasm. Phospholipase A1 (phosphatidylglycerol, n-C14:0) (periplasm), no gene assigned.
- H2O + Phosphatidylglycerol (ditetradec-7-enoyl, n-C14:1) → 2-Acyl-sn-glycero-3-phosphoglycerol (n-C14:1) + H+ + Tetradecenoate (n-C14:1) in the periplasm. Phospholipase A1 (phosphatidylglycerol, n-C14:1) (periplasm), no gene assigned.
- H2O + Phosphatidylglycerol (dihexadecanoyl, n-C16:0) → 2-Acyl-sn-glycero-3-phosphoglycerol (n-C16:0) + H+ + Hexadecanoate (n-C16:0) in the periplasm. Phospholipase A1 (phosphatidylglycerol, n-C16:0) (periplasm), no gene assigned.
- H2O + Phosphatidylglycerol (dihexadec-9-enoyl, n-C16:1) → 2-Acyl-sn-glycero-3-phosphoglycerol (n-C16:1) + H+ + Hexadecenoate (n-C16:1) in the periplasm. Phospholipase A1 (phosphatidylglycerol, n-C16:1) (periplasm), no gene assigned.
- H2O + Phosphatidylglycerol (dioctadecanoyl, n-C18:0) → 2-Acyl-sn-glycero-3-phosphoglycerol (n-C18:0) + H+ + Octadecanoate (n-C18:0) in the periplasm. Phospholipase A1 (phosphatidylglycerol, n-C18:0) (periplasm), no gene assigned.
- H2O + Phosphatidylglycerol (dioctadec-11-enoyl, n-C18:1) → 2-Acyl-sn-glycero-3-phosphoglycerol (n-C18:1) + H+ + Octadecenoate (n-C18:1) in the periplasm. Phospholipase A1 (phosphatidylglycerol, n-C18:1) (periplasm), no gene assigned.
- H2O + 1,2-dihexadecanoyl-sn-glycerol 3-phosphate → 1-hexadecanoyl-sn-glycerol 3-phosphate + H+ + Hexadecanoate (n-C16:0) in the periplasm. Phospholipase A2 (phosphatidate, n-C16:0) (periplasm) (EC 3.1.1.4), no gene assigned.
- 1-hexadecanoyl-sn-glycerol 3-phosphate + H2O → Glycerol 3-phosphate + H+ + Hexadecanoate (n-C16:0) in the periplasm. Lysophospholipase L1 (2-acylglycerophosphotidate, n-C16:0) (periplasm) (EC 3.1.1.5), no gene assigned.
- H2O + Phosphatidylethanolamine (dioctadecanoyl, n-C18:0) → 1-Acyl-sn-glycero-3-phosphoethanolamine (n-C18:0) + H+ + Octadecanoate (n-C18:0) in the periplasm. Phospholipase A2 (phosphatidylethanolamine, n-C18:0) (periplasm), no gene assigned.
- 1-Acyl-sn-glycero-3-phosphoethanolamine (n-C18:0) + H2O → Sn-Glycero-3-phosphoethanolamine + H+ + Octadecanoate (n-C18:0) in the periplasm. Lysophospholipase L1 (2-acylglycerophosphoethanolamine, n-C18:0) (periplasm), no gene assigned.

Genes: EDS04023_1, EDS03516_1, EDS04391_1, EDS03360_1, EDS03549_1, EDS04631_1, EDS03472_1, EDS03548_1, EDS03613_1